One subsystem of AGORA2 Escherichia coli EC1863, a genome-scale metabolic model of Escherichia coli EC1863, version 2.01: 3 reactions and 2 genes.

reaction | equation | compartment | EC | gene rule | PMID
3-oxoadipyl-CoA thiolase | Coenzyme A + 3-Oxoadipyl-CoA => Acetyl-CoA + Succinyl-CoA | cytosol | 2.3.1.174 | - | -
1,2-dihydrodihydroxybenzoate dehydrogenase | cis-1,2-dihydroxycyclohexa-3,5-diene-1-carboxylate + Nicotinamide adenine dinucleotide => Catechol + Carbon dioxide + proton + Nicotinamide adenine dinucleotide - reduced | cytosol | 1.3.1.25 | WP_000347633.1 | -
benzoylformate carboxy-lyase | Benzoylformate + proton <=> Benzaldehyde + Carbon dioxide | cytosol | - | ECEC1863_RS15200 | -

Subsystem: Benzoate degradation